succinate to cytochrome bo oxidase electron transfer in an organism or community that the file does not name
Subsystem of C_acetobutylicum (DriesClose/Validation-PaRMMoSaHN), a genome-scale metabolic model of an organism or community that the file does not name. It holds 6 reactions and 2 genes.

1. fumarate reductase (rxn08527_c0), EC 1.3.5.1
   Fumarate + Menaquinol 8 → Succinate + Menaquinone 8  (cytosol)
   Genes: BCPNCO_00580

2. fumarate reductase complex (i.e. FRD, involved in anaerobic respiration, repressed in aerobic respiration) (rxn09272_c0), EC 1.3.5.1
   Succinate + Ubiquinone-8 → Fumarate + Ubiquinol-8  (cytosol)
   Genes: BCPNCO_05410

3. fumarate reductase (rxn08528_c0), EC 1.3.5.1
   Fumarate + 2-Demethylmenaquinol 8 → Succinate + 2-Demethylmenaquinone 8  (cytosol)
   Genes: BCPNCO_00580

4. Succinic dehydrogenase (rxn09417_c0), EC 1.3.5.1
   Succinate + Ubiquinone-6 → Fumarate + Ubiquinol-6  (cytosol)
   Genes: BCPNCO_05410

5. succinate dehydrogenase (menaquinol 7:0 proton) (rxn13706_c0), EC 1.3.5.1
   Fumarate [cytosol] + mql7 [extracellular space] ⇌ Succinate [cytosol] + Menaquinone 7 [extracellular space]
   Genes: BCPNCO_00580

6. succinate dehydrogenase (methylmenaquinol 7: 0proton) (rxn13707_c0), EC 1.3.5.1
   Fumarate [cytosol] + methymenaquinol 7 [extracellular space] → Succinate [cytosol] + methylmenaquinone 7 [extracellular space]
   Genes: BCPNCO_00580

Genes: BCPNCO_00580, BCPNCO_05410